Folate metabolism in Olsenella uli DSM 7084
Subsystem of AGORA 1.03 Olsenella uli DSM 7084, a genome-scale metabolic model of Olsenella uli DSM 7084. It holds 26 reactions and 15 genes.

reaction | equation | compartment | EC | gene rule | PMID
DHNPA2: dihydroneopterin aldolase | Dihydroneopterin → 6-hydroxymethyl dihydropterin + glycolaldehyde | cytosol | - | - | -
HPPK2: 6-hydroxymethyl-dihydropterin pyrophosphokinase | 6-hydroxymethyl dihydropterin + ATP → 6-hydroxymethyl-dihydropterin pyrophosphate + AMP + H+ | cytosol | 2.7.6.3 | 633147.4.peg.100 | -
DHPS2: dihydropteroate synthase | 4-Aminobenzoate + 6-hydroxymethyl-dihydropterin pyrophosphate → Dihydropteroate + Diphosphate | cytosol | 2.5.1.15 | 633147.4.peg.100 | -
DHFS: dihydrofolate synthase | ATP + Dihydropteroate + L-glutamate(1-) → ADP + 7,8-Dihydrofolate + H+ + phosphate | cytosol | 6.3.2.12, 6.3.2.17 | 633147.4.peg.804 | -
DHFOR2: dihydrofolate reductase | 7,8-Dihydrofolate + NADP+ ⇌ Folate + NADPH | cytosol | - | g.2670.peg.1207 | -
DHFR: Dihydrofolate Reductase | 7,8-Dihydrofolate + H+ + NADPH ⇌ NADP+ + 5,6,7,8-Tetrahydrofolate | cytosol | 1.5.1.3 | 633147.4.peg.813 | -
FPGS: Folylpolyglutamate Synthetase | ATP + 4 L-glutamate(1-) + 5,6,7,8-Tetrahydrofolate → pentaglutamyl folate (THF) + ADP + 3 H2O + H+ + phosphate | cytosol | - | 633147.4.peg.804 | -
FPGS_tm: TetrahydrofolateL-glutamate gamma-ligase (ADP-forming) | ATP + L-glutamate(1-) + 5,6,7,8-Tetrahydrofolate → ADP + H+ + phosphate + Tetrahydrofolyl-[Glu](2) | cytosol | 6.3.2.17 | g.2670.peg.1253 and g.2670.peg.1253 | -
FTHFL: Formate-Tetrahydrofolate Ligase | ATP + Formate + 5,6,7,8-Tetrahydrofolate → 10-Formyltetrahydrofolate + ADP + phosphate | cytosol | - | g.2670.peg.1652 | -
FPGS7: Folylpolyglutamate Synthetase (10Fthf) | 10-Formyltetrahydrofolate + ATP + 4 L-glutamate(1-) → 10-formyltetrahydrofolate-[Glu](5) + ADP + 3 H2O + H+ + phosphate | cytosol | - | g.2670.peg.1253 and g.2670.peg.1253 | -
MTHFC: Methenyltetrahydrofolate Cyclohydrolase | H2O + 5,10-Methenyltetrahydrofolate ⇌ 10-Formyltetrahydrofolate + H+ | cytosol | 1.5.1.15, 3.5.4.9 | g.2670.peg.1652 or (g.2670.peg.1516 and g.2670.peg.1516) | -
GLUFORT: Glutamate formiminotransferase (EC 2.1.2.5) @ Glutamate formyltransferase | 5-Formiminotetrahydrofolate + L-glutamate(1-) ⇌ N-Formimidoyl-L-glutamate + H+ + 5,6,7,8-Tetrahydrofolate | cytosol | - | g.2670.peg.881 | -
GLYCL: Glycine Cleavage System | Glycine + NAD+ + 5,6,7,8-Tetrahydrofolate → CO2 + 5,10-Methylenetetrahydrofolate + NADH + Ammonium | cytosol | 1.4.4.2, 1.8.1.4, 2.1.2.10 | g.2670.peg.1405 | -
METFR: methylenetetrahydrofolate reductase NADPH2 | 5-Methyltetrahydrofolate + NADP+ ⇌ 2 H+ + 5,10-Methylenetetrahydrofolate + NADPH | cytosol | - | unknown gene | -
MTHFD: Methylenetetrahydrofolate Dehydrogenase (NADP) | 5,10-Methylenetetrahydrofolate + NADP+ ⇌ 5,10-Methenyltetrahydrofolate + NADPH | cytosol | 1.5.1.5 | g.2670.peg.1516 and g.2670.peg.1516 | -
FOMETR: aminomethyltransferase | 5-formyltetrahydrofolate(2-) + H+ ⇌ H2O + 5,10-Methenyltetrahydrofolate | cytosol | - | g.2670.peg.1405 | -
FORTHFC: Formiminotetrahydrofolate Cyclodeaminase (Ec 4.3.1.4) | 5-Formiminotetrahydrofolate + 2 H+ ⇌ 5,10-Methenyltetrahydrofolate + Ammonium | cytosol | - | g.2670.peg.1498 | -
MTHFD2: Methylenetetrahydrofolate Dehydrogenase (NAD) | 5,10-Methylenetetrahydrofolate + NAD+ ⇌ 5,10-Methenyltetrahydrofolate + NADH | cytosol | 1.5.1.15 | - | -
DHPS: dihydropteroate synthase | 2-Amino-4-hydroxy-6-hydroxymethyl-7,8-dihydropteridine + 4-Aminobenzoate → Dihydropteroate + H2O | cytosol | - | g.2670.peg.947 | -
FTHFCL: 5-Formethyltetrahydrofolate Cyclo-Ligase | 5-formyltetrahydrofolate(2-) + ATP → ADP + 5,10-Methenyltetrahydrofolate + phosphate | cytosol | 6.3.3.2 | g.2670.peg.1502 or g.2670.peg.1015 | -
HPPK: 2-amino-4-hydroxy-6-hydroxymethyldihydropteridine diphosphokinase | 2-Amino-4-hydroxy-6-hydroxymethyl-7,8-dihydropteridine + ATP → 2-Amino-4-hydroxy-6-hydroxymethyl-7,8-dihydropteridine diphosphate + AMP + H+ | cytosol | - | g.2670.peg.947 | -
FOLD3: dihydropteroate synthase | 2-Amino-4-hydroxy-6-hydroxymethyl-7,8-dihydropteridine diphosphate + 4-Aminobenzoate → Dihydropteroate + Diphosphate | cytosol | 2.5.1.15 | g.2670.peg.947 | -
r0120: GTP 7, 8-8, 9-Dihydrolase | GTP + H2O → Formamidopyrimidine nucleoside triphosphate | cytosol | 3.5.4.16 | g.2670.peg.1211 or g.2670.peg.895 | -
r0775: Formamidopyrimidine Nucleoside Triphosphate 7, 8-8, 9-Dihydrolase | Formamidopyrimidine nucleoside triphosphate + H2O → 2,5-Diaminopyrimidine nucleoside triphosphate + Formate + H+ | cytosol | 3.5.4.16 | g.2670.peg.1211 or g.2670.peg.895 | -
r0777: GTP 7, 8-8, 9-Dihydrolase | 2,5-Diaminopyrimidine nucleoside triphosphate → 2,5-Diamino-6-(5-triphosphoryl-3,4-trihydroxy-2-oxopentyl)- amino-4-oxopyrimidine | cytosol | 3.5.4.16 | g.2670.peg.1211 or g.2670.peg.895 | -
r0708: 2-Amino-4-Hydroxy-6- (Erythro-1, 2, 3-Trihydroxypropyl) Dihydropteridine Triphosphate 7, 8-8, 9-Dihydrolase | 7,8-dihydroneopterin 3-triphosphate(4-) + H2O → 2,5-Diamino-6-(5-triphosphoryl-3,4-trihydroxy-2-oxopentyl)- amino-4-oxopyrimidine | cytosol | 3.5.4.16 | g.2670.peg.1211 or g.2670.peg.895 | -